bin40.mdl (vicru93/Community-scale-metabolic-modelling-in-AD): Alternate Carbon Metabolism
Organism: an organism or community that the file does not name
4 reactions and 6 genes.
The model file names no subsystems; reactions are grouped by the subsystem or pathway that their identifiers have in BiGG, VMH, KEGG or MetaCyc, so a group may be only a fragment of its pathway.

1. D-mannose-6-phosphate aldose-ketose-isomerase, EC 5.3.1.8
   D-mannose-6-phosphate <-> D-fructose-6-phosphate  (cytosol)
   Genes: bin40.fa_assembly.RAST.CDS.427_mRNA and bin40.fa_assembly.RAST.CDS.427

2. Maltodextrin phosphorylase (maltohexaose)
   Phosphate + Maltohexaose <-> Glucose-1-phosphate + Maltopentaose  (cytosol)
   Genes: bin40.fa_assembly.RAST.CDS.820 and bin40.fa_assembly.RAST.CDS.820_mRNA

3. Maltodextrin phosphorylase (maltopentaose)
   Phosphate + Maltopentaose <-> Glucose-1-phosphate + Maltotetraose  (cytosol)
   Genes: bin40.fa_assembly.RAST.CDS.820 and bin40.fa_assembly.RAST.CDS.820_mRNA

4. Amylomaltase (maltohexaose), EC 2.4.1.25
   Maltose + Maltohexaose <-> D-Glucose + Maltoheptaose  (cytosol)
   Genes: bin40.fa_assembly.RAST.CDS.21_mRNA and bin40.fa_assembly.RAST.CDS.21

Genes: bin40.fa_assembly.RAST.CDS.820, bin40.fa_assembly.RAST.CDS.820_mRNA, bin40.fa_assembly.RAST.CDS.427_mRNA, bin40.fa_assembly.RAST.CDS.427, bin40.fa_assembly.RAST.CDS.21_mRNA, bin40.fa_assembly.RAST.CDS.21